One subsystem of Ochrobactrum_A_rhizosphaerae_MAG_02__testmultiplegenomes.RAST.fbamodel (TheMEMOLab/SalmonMicrobialGenomeAtlas_SMGA), a genome-scale metabolic model of an organism or community that the file does not name: 27 reactions and 48 genes.
The model file names no subsystems; reactions are grouped by the subsystem or pathway that their identifiers have in BiGG, VMH, KEGG or MetaCyc, so a group may be only a fragment of its pathway.

1. trans-4-Hydroxy-L-proline 2-epimerase, EC 5.1.1.8
   trans-4-Hydroxy-L-proline <-> cis-4-Hydroxy-D-proline  (cytosol_0)
   Genes: Ochrobactrum_A_rhizosphaerae_MAG_02__testmultiplegenomes.RAST.CDS.799

2. Creatinine iminohydrolase, EC 3.5.4.1, 3.5.4.21
   H2O + H+ + Creatinine <-> NH3 + N-Methylhydantoin  (cytosol_0)
   Genes: Ochrobactrum_A_rhizosphaerae_MAG_02__testmultiplegenomes.RAST.CDS.2530 or Ochrobactrum_A_rhizosphaerae_MAG_02__testmultiplegenomes.RAST.CDS.2923

3. N-Methylimidazolidine-2,4-dione amidohydrolase (ATP-hydrolysing), EC 3.5.2.14
   2 H2O + ATP + N-Methylhydantoin -> ADP + Phosphate + 2 H+ + N-Carbamoylsarcosine  (cytosol_0)
   Genes: Ochrobactrum_A_rhizosphaerae_MAG_02__testmultiplegenomes.RAST.CDS.1047 or Ochrobactrum_A_rhizosphaerae_MAG_02__testmultiplegenomes.RAST.CDS.1046

4. 1-Pyrroline-4-hydroxy-2-carboxylate aminohydrolase (decyclizing), EC 3.5.4.22
   NH3 + 2,5-Dioxopentanoate -> H2O + H+ + 1-Pyrroline-4-hydroxy-2-carboxylate  (cytosol_0)
   Genes: Ochrobactrum_A_rhizosphaerae_MAG_02__testmultiplegenomes.RAST.CDS.1990

5. N2-Acetyl-L-ornithine:2-oxoglutarate aminotransferase, EC 2.6.1.11
   2-Oxoglutarate + N-Acetylornithine <-> L-Glutamate + 2-Acetamido-5-oxopentanoate  (cytosol_0)
   Genes: Ochrobactrum_A_rhizosphaerae_MAG_02__testmultiplegenomes.RAST.CDS.29

6. ATP:L-glutamate 5-phosphotransferase, EC 2.7.2.11
   ATP + L-Glutamate -> ADP + L-Glutamyl 5-phosphate  (cytosol_0)
   Genes: Ochrobactrum_A_rhizosphaerae_MAG_02__testmultiplegenomes.RAST.CDS.1693

7. L glutamate 5 semialdehyde NADP plus 5 oxidoreductase phosphorylating, EC 1.2.1.41
   NADPH + H+ + L-Glutamyl 5-phosphate -> NADP + Phosphate + L-Glutamate5-semialdehyde  (cytosol_0)
   Genes: Ochrobactrum_A_rhizosphaerae_MAG_02__testmultiplegenomes.RAST.CDS.1694

8. L-glutamate 5-semialdehyde dehydratase (spontaneous)
   L-Glutamate5-semialdehyde -> H2O + H+ + 1-Pyrroline-5-carboxylate  (cytosol_0)
   Genes: unknown gene

9. Proline dehydrogenase, EC 1.5.99.8
   FAD + L-Proline <-> FADH2 + 1-Pyrroline-5-carboxylate  (cytosol_0)
   Genes: Ochrobactrum_A_rhizosphaerae_MAG_02__testmultiplegenomes.RAST.CDS.195

10. L-Proline:NADP+ 5-oxidoreductase, EC 1.5.1.2
   NADP + L-Proline <-> NADPH + 2 H+ + 1-Pyrroline-5-carboxylate  (cytosol_0)
   Genes: Ochrobactrum_A_rhizosphaerae_MAG_02__testmultiplegenomes.RAST.CDS.3557

11. L-Proline:NAD+ 5-oxidoreductase, EC 1.5.1.2
   NAD + L-Proline <-> NADH + 2 H+ + 1-Pyrroline-5-carboxylate  (cytosol_0)
   Genes: Ochrobactrum_A_rhizosphaerae_MAG_02__testmultiplegenomes.RAST.CDS.3557

12. L-Glutamate 5-semialdehyde:NAD+ oxidoreductase, EC 1.2.1.88, 1.5.1.12
   H2O + NAD + L-Glutamate5-semialdehyde -> NADH + L-Glutamate + 2 H+  (cytosol_0)
   Genes: Ochrobactrum_A_rhizosphaerae_MAG_02__testmultiplegenomes.RAST.CDS.195

13. Acetyl-CoA:L-glutamate N-acetyltransferase, EC 2.3.1.1
   Acetyl-CoA + L-Glutamate -> CoA + H+ + N-Acetyl-L-glutamate  (cytosol_0)
   Genes: (Ochrobactrum_A_rhizosphaerae_MAG_02__testmultiplegenomes.RAST.CDS.1259 or Ochrobactrum_A_rhizosphaerae_MAG_02__testmultiplegenomes.RAST.CDS.2289) or (Ochrobactrum_A_rhizosphaerae_MAG_02__testmultiplegenomes.RAST.CDS.499 or Ochrobactrum_A_rhizosphaerae_MAG_02__testmultiplegenomes.RAST.CDS.3818 or Ochrobactrum_A_rhizosphaerae_MAG_02__testmultiplegenomes.RAST.CDS.836 or Ochrobactrum_A_rhizosphaerae_MAG_02__testmultiplegenomes.RAST.CDS.2351 or Ochrobactrum_A_rhizosphaerae_MAG_02__testmultiplegenomes.RAST.CDS.2489 or Ochrobactrum_A_rhizosphaerae_MAG_02__testmultiplegenomes.RAST.CDS.3029 or Ochrobactrum_A_rhizosphaerae_MAG_02__testmultiplegenomes.RAST.CDS.852 or Ochrobactrum_A_rhizosphaerae_MAG_02__testmultiplegenomes.RAST.CDS.438 or Ochrobactrum_A_rhizosphaerae_MAG_02__testmultiplegenomes.RAST.CDS.2290 or Ochrobactrum_A_rhizosphaerae_MAG_02__testmultiplegenomes.RAST.CDS.1691 or Ochrobactrum_A_rhizosphaerae_MAG_02__testmultiplegenomes.RAST.CDS.2561 or Ochrobactrum_A_rhizosphaerae_MAG_02__testmultiplegenomes.RAST.CDS.2972 or Ochrobactrum_A_rhizosphaerae_MAG_02__testmultiplegenomes.RAST.CDS.1910 or Ochrobactrum_A_rhizosphaerae_MAG_02__testmultiplegenomes.RAST.CDS.1619 or Ochrobactrum_A_rhizosphaerae_MAG_02__testmultiplegenomes.RAST.CDS.1610 or Ochrobactrum_A_rhizosphaerae_MAG_02__testmultiplegenomes.RAST.CDS.3777)

14. N2-Acetyl-L-ornithine:L-glutamate N-acetyltransferase, EC 2.3.1.35
   L-Glutamate + N-Acetylornithine <-> Ornithine + N-Acetyl-L-glutamate  (cytosol_0)
   Genes: Ochrobactrum_A_rhizosphaerae_MAG_02__testmultiplegenomes.RAST.CDS.2289

15. L ornithine carboxy lyase putrescine forming, EC 4.1.1.17
   Ornithine + H+ -> CO2 + Putrescine  (cytosol_0)
   Genes: Ochrobactrum_A_rhizosphaerae_MAG_02__testmultiplegenomes.RAST.CDS.498

16. carboxyspermidine NADP plus oxidoreductase, EC 1.5.1.-, 1.5.1.43
   NADPH + H+ + Putrescine + L-Aspartate4-semialdehyde <-> H2O + NADP + (2S)-2-amino-5-[(3-aminopropyl)amino]pentanoate  (cytosol_0)
   Genes: Ochrobactrum_A_rhizosphaerae_MAG_02__testmultiplegenomes.RAST.CDS.58

17. carboxyspermidine carboxy-lyase (spermidine-forming), EC 4.1.1.-, 4.1.1.96
   H+ + (2S)-2-amino-5-[(3-aminopropyl)amino]pentanoate -> CO2 + Spermidine  (cytosol_0)
   Genes: Ochrobactrum_A_rhizosphaerae_MAG_02__testmultiplegenomes.RAST.CDS.59

18. L ornithine ammonia lyase cyclizing L proline forming, EC 4.3.1.12
   Ornithine -> NH3 + L-Proline  (cytosol_0)
   Genes: Ochrobactrum_A_rhizosphaerae_MAG_02__testmultiplegenomes.RAST.CDS.3348 or Ochrobactrum_A_rhizosphaerae_MAG_02__testmultiplegenomes.RAST.CDS.1191

19. Carbamoyl-phosphate:L-ornithine carbamoyltransferase, EC 2.1.3.3
   Ornithine + Carbamoylphosphate -> Phosphate + H+ + Citrulline  (cytosol_0)
   Genes: Ochrobactrum_A_rhizosphaerae_MAG_02__testmultiplegenomes.RAST.CDS.30

20. ATP:N-acetyl-L-glutamate 5-phosphotransferase, EC 2.7.2.8
   ATP + N-Acetyl-L-glutamate <-> ADP + n-acetylglutamyl-phosphate  (cytosol_0)
   Genes: Ochrobactrum_A_rhizosphaerae_MAG_02__testmultiplegenomes.RAST.CDS.823 or Ochrobactrum_A_rhizosphaerae_MAG_02__testmultiplegenomes.RAST.CDS.2618

21. N acetyl L glutamate 5 semialdehyde NADP plus 5 oxidoreductase phosphrylating, EC 1.2.1.38
   NADPH + H+ + n-acetylglutamyl-phosphate -> NADP + Phosphate + 2-Acetamido-5-oxopentanoate  (cytosol_0)
   Genes: Ochrobactrum_A_rhizosphaerae_MAG_02__testmultiplegenomes.RAST.CDS.2450

22. 4-Guanidinobutanamide amidohydrolase, EC 3.5.1.4
   H2O + 4-Guanidinobutanamide -> NH3 + 4-Guanidinobutanoate  (cytosol_0)
   Genes: Ochrobactrum_A_rhizosphaerae_MAG_02__testmultiplegenomes.RAST.CDS.2296

23. L-Arginine amidinohydrolase, EC 3.5.3.1
   H2O + L-Arginine -> Ornithine + Urea  (cytosol_0)
   Genes: Ochrobactrum_A_rhizosphaerae_MAG_02__testmultiplegenomes.RAST.CDS.1624 or Ochrobactrum_A_rhizosphaerae_MAG_02__testmultiplegenomes.RAST.CDS.1192

24. Agmatine amidinohydrolase, EC 3.5.3.11
   H2O + Agmatine -> Urea + Putrescine  (cytosol_0)
   Genes: Ochrobactrum_A_rhizosphaerae_MAG_02__testmultiplegenomes.RAST.CDS.2449

25. 4-Aminobutyraldehyde:NAD+ oxidoreductase, EC 1.2.1.3
   H2O + NADP + 4-Aminobutanal -> NADPH + 2 H+ + GABA  (cytosol_0)
   Genes: Ochrobactrum_A_rhizosphaerae_MAG_02__testmultiplegenomes.RAST.CDS.3657 or Ochrobactrum_A_rhizosphaerae_MAG_02__testmultiplegenomes.RAST.CDS.2364 or Ochrobactrum_A_rhizosphaerae_MAG_02__testmultiplegenomes.RAST.CDS.2440 or Ochrobactrum_A_rhizosphaerae_MAG_02__testmultiplegenomes.RAST.CDS.1662 or Ochrobactrum_A_rhizosphaerae_MAG_02__testmultiplegenomes.RAST.CDS.1842

26. 4-aminobutanal:NAD+ 1-oxidoreductase, EC 1.2.1.-, 1.2.1.19, 1.2.1.3
   H2O + NAD + 4-Aminobutanal -> NADH + 2 H+ + GABA  (cytosol_0)
   Genes: Ochrobactrum_A_rhizosphaerae_MAG_02__testmultiplegenomes.RAST.CDS.1842 or Ochrobactrum_A_rhizosphaerae_MAG_02__testmultiplegenomes.RAST.CDS.3657 or Ochrobactrum_A_rhizosphaerae_MAG_02__testmultiplegenomes.RAST.CDS.2440 or Ochrobactrum_A_rhizosphaerae_MAG_02__testmultiplegenomes.RAST.CDS.2364 or Ochrobactrum_A_rhizosphaerae_MAG_02__testmultiplegenomes.RAST.CDS.1662

27. Agmatine iminohydrolase, EC 3.5.3.12
   H2O + Agmatine -> NH3 + N-Carbamoylputrescine  (cytosol_0)
   Genes: Ochrobactrum_A_rhizosphaerae_MAG_02__testmultiplegenomes.RAST.CDS.1674

Subsystem: Arginine and proline metabolism